One subsystem of Roseburia intestinalis L1-82 (cgj-tang/MAMBO_MCMC_run), a genome-scale metabolic model of Roseburia intestinalis: 3 reactions and 2 genes.
The model file names no subsystems; reactions are grouped by the subsystem or pathway that their identifiers have in BiGG, VMH, KEGG or MetaCyc, so a group may be only a fragment of its pathway.

reaction | equation | compartment | EC | gene rule | PMID
calcium transport via ABC system | ATP [cytosol] + calcium(2+) [extracellular] + H2O [cytosol] => ADP [cytosol] + calcium(2+) [cytosol] + H+ [cytosol] + phosphate [cytosol] | several | 3.6.3, 3.6.3.8 | - | -
L-Lactate dehydrogenase (ubiquinone) | (S)-lactate + Ubiquinone-8 => pyruvate + Ubiquinol-8 | cytosol | 1.1.2.3 | 0000000.0.peg.148 [g408] or 0000000.0.peg.2270 [g409] | -
L-Lactate dehydrogenase (menaquinone) | (S)-lactate + Menaquinone 8 => Menaquinol 8 + pyruvate | cytosol | 1.1.2.3 | 0000000.0.peg.148 [g408] or 0000000.0.peg.2270 [g409] | -

Genes: 0000000.0.peg.148, 0000000.0.peg.2270

Subsystem: Oxidative Phosphorylation